HP (mendessoares/MMinte): Pyruvate metabolism
Organism: Helicobacter pylori 26695
5 reactions and 3 genes.
The model file names no subsystems; reactions are grouped by the subsystem or pathway that their identifiers have in BiGG, VMH, KEGG or MetaCyc, so a group may be only a fragment of its pathway.

1. acetate kinase (ACKr), EC 2.7.2.1, 2.7.2.15
   Acetate + ATP C10H12N5O13P3 <=> Acetyl phosphate + ADP C10H12N5O10P2  (cytosol)
   Genes: HP0903

2. phosphotransacetylase (PTAr), EC 2.3.1.8
   Acetyl-CoA + Phosphate <=> Acetyl phosphate + CoA  (cytosol)
   Genes: HP0905

3. acetyl-CoA synthetase (ACS), EC 6.2.1.1
   Acetate + ATP C10H12N5O13P3 + CoA => Acetyl-CoA + AMP C10H12N5O7P + Diphosphate  (cytosol)
   Genes: HP1045

4. lactate racemase (LacR), EC 5.1.2.1
   lac-L <=> lac-D  (cytosol)

5. pyruvate decarboxylase (PYRDC), EC 4.1.1.1
   H+ [cytosol] + Pyruvate [[] => Acetaldehyde [cytosol] + CO2 [cytosol]